AGORA2 Enterococcus faecalis UAA1489: Purine synthesis
Organism: Enterococcus faecalis UAA1489
11 reactions and 13 genes.

- N6-(1,2-Dicarboxyethyl)-AMP <=> AMP + Fumarate in the cytosol. adenylsuccinate lyase (EC 4.3.2.2), encoded by UA9_RS15605.
- (S)-2-[5-Amino-1-(5-phospho-D-ribosyl)imidazole-4-carboxamido]succinate <=> 5-Amino-1-(5-Phospho-D-ribosyl)imidazole-4-carboxamide + Fumarate in the cytosol. adenylosuccinate lyase (EC 4.3.2.2), encoded by UA9_RS15605.
- 10-Formyltetrahydrofolate + 5-Amino-1-(5-Phospho-D-ribosyl)imidazole-4-carboxamide <=> 5-Formamido-1-(5-phospho-D-ribosyl)imidazole-4-carboxamide + 5,6,7,8-Tetrahydrofolate in the cytosol. Phosphoribosylaminoimidazolecarboxamide Formyltransferase (EC 2.1.2.3), encoded by 1158976.3.1810_12.peg.
- H2O + IMP <=> 5-Formamido-1-(5-phospho-D-ribosyl)imidazole-4-carboxamide in the cytosol. IMP Cyclohydrolase (EC 2.1.2.3, 3.5.4.10), encoded by 1158976.3.1810_12.peg.
- L-glutamine + H2O + 5-Phospho-alpha-D-ribose 1-diphosphate => L-glutamate + Diphosphate + 5-Phospho-beta-D-ribosylamine in the cytosol. Glutamine Phosphoribosyldiphosphate Amidotransferase (EC 2.4.2.14), encoded by 1158976.3.1813.peg.
- ATP + Glycine + 5-Phospho-beta-D-ribosylamine => ADP + N1-(5-Phospho-D-ribosyl)glycinamide + H+ + phosphate in the cytosol. phosphoribosylglycinamide synthetase (EC 6.3.4.13), encoded by 1158976.3.1809.peg.
- 10-Formyltetrahydrofolate + N1-(5-Phospho-D-ribosyl)glycinamide => N2-Formyl-N1-(5-phospho-D-ribosyl)glycinamide + H+ + 5,6,7,8-Tetrahydrofolate in the cytosol. phosphoribosylglycinamide formyltransferase, irreversible (EC 2.1.2.2), encoded by 1158976.3.1811_3.peg.
- ATP + N2-Formyl-N1-(5-phospho-D-ribosyl)glycinamide + L-glutamine + H2O => ADP + 2-(Formamido)-N1-(5-phospho-D-ribosyl)acetamidine + L-glutamate + H+ + phosphate in the cytosol. Phosphoribosylformylglycinamidine Synthase (EC 6.3.5.3), encoded by 1158976.3.1814_5.peg or 1158976.3.1815_6.peg or 1158976.3.1816_7.peg.
- ATP + 2-(Formamido)-N1-(5-phospho-D-ribosyl)acetamidine => ADP + 5-amino-1-(5-phospho-D-ribosyl)imidazole + 2 H+ + phosphate in the cytosol. phosphoribosylaminoimidazole synthase (EC 6.3.3.1), encoded by 1158976.3.1812_8.peg.
- 5-amino-1-(5-phospho-D-ribosyl)imidazole + ATP + Bicarbonate => 5-amino-1-(5-phospho-D-ribosyl)imidazole-4-carboxylate + ADP + H+ + phosphate in the cytosol. Phosphoribosylaminoimidazole carboxylase (EC 4.1.1.21), encoded by 1158976.3.1818_9.peg or 1158976.3.1819_22.peg or 1158976.3.2314_15.peg.
- 5-amino-1-(5-phospho-D-ribosyl)imidazole-4-carboxylate + L-aspartate + ATP => (S)-2-[5-Amino-1-(5-phospho-D-ribosyl)imidazole-4-carboxamido]succinate + ADP + H+ + phosphate in the cytosol. phosphoribosylaminoimidazolesuccinocarboxamide synthase (EC 6.3.2.6), encoded by 1158976.3.1817_10.peg.

Genes: UA9_RS15605, 1158976.3.1810_12.peg, 1158976.3.1818_9.peg, 1158976.3.1819_22.peg, 1158976.3.2314_15.peg, 1158976.3.1811_3.peg, 1158976.3.1813.peg, 1158976.3.1809.peg, 1158976.3.1812_8.peg, 1158976.3.1817_10.peg, 1158976.3.1814_5.peg, 1158976.3.1815_6.peg, 1158976.3.1816_7.peg